# Cardiolipin Biosynthesis CL(11:0/11:0/16:0/i-22:0) (SMP0182585, PW184277)

Organism: Homo sapiens
Category: Metabolite Pathway / Metabolic

## Summary
Cardiolipin (CL) is an important component of the inner mitochondrial membrane where it constitutes about 20% of the total lipid composition. It is essential for the optimal function of numerous enzymes that are involved in mitochondrial energy metabolism (Wikipedia). Cardiolipin biosynthesis occurs mainly in the mitochondria, but there also exists an alternative synthesis route for CDP-diacylglycerol that takes place in the endoplasmic reticulum. This second route may supplement this pathway. All membrane-localized enzymes are coloured dark green in the image. First, dihydroxyacetone phosphate (or glycerone phosphate) from glycolysis is used by the cytosolic enzyme glycerol-3-phosphate dehydrogenase [NAD(+)] to synthesize sn-glycerol 3-phosphate. Second, the mitochondrial outer membrane enzyme glycerol-3-phosphate acyltransferase esterifies an acyl-group to the sn-1 position of sn-glycerol 3-phosphate to form 1-acyl-sn-glycerol 3-phosphate (lysophosphatidic acid or LPA). Third, the enzyme 1-acyl-sn-glycerol-3-phosphate acyltransferase converts LPA into phosphatidic acid (PA or 1,2-diacyl-sn-glycerol 3-phosphate) by esterifying an acyl-group to the sn-2 position of the glycerol backbone. PA is then transferred to the inner mitochondrial membrane to continue cardiolipin synthesis. Fourth, magnesium-dependent phosphatidate cytidylyltransferase catalyzes the conversion of PA into CDP-diacylglycerol. Fifth, CDP-diacylglycerol--glycerol-3-phosphate 3-phosphatidyltransferase synthesizes phosphatidylglycerophosphate (PGP). Sixth, phosphatidylglycerophosphatase and protein-tyrosine phosphatase dephosphorylates PGP to form phosphatidylglycerol (PG). Last, cardiolipin synthase catalyzes the synthesis of cardiolipin by transferring a phosphatidyl group from a second CDP-diacylglycerol to PG. It requires a divalent metal cation cofactor.

## Reactions among these elements
1. Dihydroxyacetone phosphate + NADH => Glycerol 3-phosphate + NAD; enzyme: Glycerol-3-phosphate dehydrogenase [NAD(+)], cytoplasmic (GPD1)

## Proteins
Glycerol-3-phosphate dehydrogenase [NAD(+)], cytoplasmic (GPD1, P21695); 1-Acyl-sn-glycerol-3-phosphate acyltransferase epsilon (AGPAT5, Q9NUQ2); Phosphatidate cytidylyltransferase 2 (CDS2, O95674); CDP-diacylglycerol--glycerol-3-phosphate 3-phosphatidyltransferase, mitochondrial (PGS1, Q32NB8); Phosphatidylglycerophosphatase and protein-tyrosine phosphatase 1 (PTPMT1, Q8WUK0); Cardiolipin synthase (CRLS1, Q9UJA2); Glycerol-3-phosphate acyltransferase

## Genes in the diagram
GPAM

## Metabolites
Coenzyme A; Cytidine monophosphate; Cytidine triphosphate; Dihydroxyacetone phosphate; Glycerol 3-phosphate; Hydrogen Ion; NAD; NADH; PG(16:0/16:0); Phosphate; Pyrophosphate; Undecanoyl-CoA; Water

## References
PMID 16678169, PMID 21173190, PMID 22409430, PMID 18238778, PMID 16460752, PMID 24549054, PMID 7772607, PMID 14702039, PMID 17974005